filtered-Reactions.tbl (DriesClose/Validation-PaRMMoSaHN): L-lyxose degradation
Organism: an organism or community that the file does not name
3 reactions and 3 genes.

- ATP + L-Lyxulose -> H+ + ADP + L-Xylulose 5-phosphate in the cytosol. ATP:L-xylulose 5-phosphotransferase (EC 2.7.1.53), encoded by MAHDIM_08205 or MAHDIM_12415. MetaNetX MNXR105256.
- L-ribulose-5-phosphate <-> D-Xylulose5-phosphate in the cytosol. L-ribulose-5-phosphate 4-epimerase (EC 5.1.3.4), encoded by MAHDIM_08160. KEGG R05850; MetaNetX MNXR103434.
- ATP + 3-Dehydro-L-gulonate -> H+ + ADP + 3-keto-L-gulonate-6-phosphate in the cytosol. ATP:3-dehydro-L-gulonate 6-phosphotransferase (EC 2.7.1.53), encoded by MAHDIM_08205 or MAHDIM_12415. KEGG R07127; MetaNetX MNXR94909.

Genes: MAHDIM_08205, MAHDIM_12415, MAHDIM_08160